Glycine, serine, alanine, and threonine metabolism in Paraprevotella clara YIT 11840
Subsystem of AGORA 1.03 Paraprevotella clara YIT 11840, a genome-scale metabolic model of Paraprevotella clara YIT 11840. It holds 12 reactions and 13 genes.

- L-aspartate(1-) + ATP -> 4-Phospho-L-aspartate + ADP in the cytosol. aspartate kinase, irreversible, encoded by 762968.3.peg.2506 or 762968.3.peg.2846 or 762968.3.peg.910.
- L-Aspartate 4-semialdehyde + Nicotinamide adenine dinucleotide phosphate + hydrogenphosphate <-> 4-Phospho-L-aspartate + proton + Nicotinamide adenine dinucleotide phosphate - reduced in the cytosol. aspartate-semialdehyde dehydrogenase (EC 1.2.1.11), encoded by 762968.3.peg.387.
- Choline + Nicotinamide adenine dinucleotide -> betaine aldehyde + proton + Nicotinamide adenine dinucleotide - reduced in the cytosol. choline dehydrogenase (EC 1.1.1, 1.1.1.1), encoded by g.27713.CDS.3384.
- L-homoserine + Nicotinamide adenine dinucleotide <-> L-Aspartate 4-semialdehyde + proton + Nicotinamide adenine dinucleotide - reduced in the cytosol. homoserine dehydrogenase (NADH), encoded by 762968.3.peg.910.
- L-homoserine + Nicotinamide adenine dinucleotide phosphate <-> L-Aspartate 4-semialdehyde + proton + Nicotinamide adenine dinucleotide phosphate - reduced in the cytosol. homoserine dehydrogenase (NADPH) (EC 1.1.1.3), encoded by 762968.3.peg.910.
- ATP + L-homoserine -> ADP + proton + O-phosphonato-L-homoserine(2-) in the cytosol. homoserine kinase (EC 2.7.1.39), encoded by 762968.3.peg.909.
- Water + O-phosphonato-L-homoserine(2-) -> hydrogenphosphate + L-threonine in the cytosol. Threonine Synthase (EC 4.2.3.1), encoded by 762968.3.peg.908.
- L-threonine -> 2-Oxobutanoate + Ammonium in the cytosol. L-Threonine Deaminase (EC 4.3.1.19), encoded by 762968.3.peg.1295.
- 3-Phospho-D-glycerate + Nicotinamide adenine dinucleotide <-> 3-phosphonatooxypyruvate(3-) + proton + Nicotinamide adenine dinucleotide - reduced in the cytosol. 3-Phospho-D-glycerateNAD+ 2-oxidoreductase, encoded by 762968.3.peg.1257 or 762968.3.peg.603.
- 3-phosphonatooxypyruvate(3-) + L-glutamate(1-) -> 2-Oxoglutarate + O-Phospho-L-serine in the cytosol. Phosphoserine Transaminase (EC 2.6.1.52), encoded by 762968.3.peg.602.
- Water + O-Phospho-L-serine -> hydrogenphosphate + L-serine in the cytosol. Phosphoserine Phosphatase (L-Serine) (EC 3.1.3.3), encoded by 762968.3.peg.1311.
- L-serine + 5,6,7,8-Tetrahydrofolate <-> Glycine + Water + 5,10-Methylenetetrahydrofolate in the cytosol. Glycine Hydroxymethyltransferase, Reversible (EC 2.1.2.1), encoded by 762968.3.peg.3201.

Genes: 762968.3.peg.387, 762968.3.peg.2506, 762968.3.peg.2846, 762968.3.peg.910, g.27713.CDS.3384, 762968.3.peg.3201, 762968.3.peg.909, 762968.3.peg.1257, 762968.3.peg.603, 762968.3.peg.602, 762968.3.peg.1311, 762968.3.peg.1295, 762968.3.peg.908